82541.19 (emmamglass/ProbioticsAndWomensHealth): Arginine and proline metabolism
Organism: Cupriavidus gilardii
37 reactions and 56 genes.
The model file names no subsystems; reactions are grouped by the subsystem or pathway that their identifiers have in BiGG, VMH, KEGG or MetaCyc, so a group may be only a fragment of its pathway.
Identifiers like cgd:CR3_4372 are KEGG genes, often of other species, which seem to stand in for this genome's matching genes.

1. D-Aspartate:2-oxoglutarate aminotransferase, EC 2.6.1.21
   D-Aspartate + 4-Hydroxy-2-oxoglutarate <-> Oxaloacetate + 4-Hydroxy-L-glutamate  (cytosol)
   Genes: cgd:CR3_4372

2. L-erythro-4-Hydroxyglutamate:NAD+ oxidoreductase, EC 1.5.1.12, 1.5.99.8
   NADH + 2 H+ + 4-Hydroxy-L-glutamate <-> L-4-Hydroxyglutamatesemialdehyde + H2O + NAD  (cytosol)
   Genes: cgd:CR3_2795

3. 4-Guanidinobutanamide amidohydrolase, EC 3.5.1.4
   4-Guanidinobutanamide + H2O -> 4-Guanidinobutanoate + NH3  (cytosol)
   Genes: cgd:CR3_2196 or cgd:CR3_3400 or cgd:CR3_3852 or cgd:CR3_1812 or cgd:CR3_3707 or vei:Veis_0353 or cgd:CR3_1277 or lagg:B0E33_10030 or cgd:CR3_0007

4. rxn05124, EC 1.4.3.-, 1.4.3.M3
   gamma-L-Glutamylputrescine + H2O + O2 -> gamma-glutamyl-gamma-butyraldehyde + NH3 + H2O2  (cytosol)
   Genes: rbm:TEF_13760 or hbe:BEI_2585 or bac:BamMC406_5161 or aqs:DKK66_14475

5. rxn05126, EC 1.2.1.-
   H2O + NAD + gamma-glutamyl-gamma-butyraldehyde <-> gamma-Glutamyl-GABA + NADH + 2 H+  (cytosol)
   Genes: cgd:CR3_3236

6. gamma-glutamyl-gamma aminobutyric acid dehydrogenase, EC 1.2.1.-
   H2O + NADP + gamma-glutamyl-gamma-butyraldehyde <-> NADPH + 2 H+ + gamma-Glutamyl-GABA  (cytosol)
   Genes: cgd:CR3_3236

7. N4-Acetylaminobutanal:NAD+ oxidoreductase, EC 1.2.1.3
   N4-Acetylaminobutanal + H2O + NAD <-> 4-Acetamidobutanoate + NADH + 2 H+  (cytosol)
   Genes: cgd:CR3_2485 or sld:T261_0279 or cgd:CR3_1990 or cgd:CR3_4330 or cgd:CR3_1231 or ctt:CtCNB1_3907

8. 4-Aminobutyraldehyde:NAD+ oxidoreductase, EC 1.2.1.3
   4-Aminobutanal + H2O + NADP <-> GABA + NADPH + 2 H+  (cytosol)
   Genes: cgd:CR3_2485 or sld:T261_0279 or cgd:CR3_1990 or cgd:CR3_4330 or cgd:CR3_1231 or ctt:CtCNB1_3907

9. 1-pyrroline dehydrogenase, EC 1.2.1.-, 1.2.1.19, 1.2.1.3
   H2O + NAD + 4-Aminobutanal <-> NADH + 2 H+ + GABA  (cytosol)
   Genes: cgd:CR3_2485 or sld:T261_0279 or cgd:CR3_1990 or cgd:CR3_4330 or cgd:CR3_1231 or ctt:CtCNB1_3907

10. HPROa, EC 1.5.1.2
   trans-4-Hydroxy-L-proline + NAD <-> 3-Hydroxy-L-1-pyrroline-5-carboxylate + NADH + 2 H+  (cytosol)
   Genes: cgd:CR3_2289 or fpla:A4U99_07255

11. L-hydroxyproline dehydrogenase (NADP), EC 1.5.1.2
   NADP + trans-4-Hydroxy-L-proline <-> NADPH + 2 H+ + 3-Hydroxy-L-1-pyrroline-5-carboxylate  (cytosol)
   Genes: cgd:CR3_2289 or fpla:A4U99_07255

12. N-acetyl-L-citrulline amidohydrolase, EC 3.5.1.16
   N-Acetyl-L-citrulline + H2O <-> Acetate + Citrulline  (cytosol)
   Genes: noo:FE634_19635 or cgd:CR3_1553 or cgd:CR3_3224

13. 2-N-acetyl-L-ornithine amidohydrolase, EC 3.5.1.14, 3.5.1.16
   H2O + N-Acetylornithine <-> Acetate + Ornithine  (cytosol)
   Genes: noo:FE634_19635 or cgd:CR3_1553 or cgd:CR3_3224

14. 2-N-acetyl-L-ornithine:L-glutamate N-acetyltransferase, EC 2.3.1.35
   L-Glutamate + N-Acetylornithine <-> Ornithine + N-Acetyl-L-glutamate  (cytosol)
   Genes: cgd:CR3_2398

15. Carbamoyl-phosphate:L-ornithine carbamoyltransferase, EC 2.1.3.3
   Ornithine + Carbamoylphosphate -> Phosphate + H+ + Citrulline  (cytosol)
   Genes: cgd:CR3_2254 or rgn:RGna_12855

16. L-Ornithine Ammonia-Lyase (Cyclizing; L-Proline-Forming), EC 4.3.1.12
   Ornithine -> L-Proline + NH3  (cytosol)
   Genes: car:cauri_1343 or cgd:CR3_2039 or reu:Reut_B3761

17. 1-pyrroline-5-carboxylate reductase, EC 1.5.1.2
   L-Proline + NADP <-> 1-Pyrroline-5-carboxylate + NADPH + 2 H+  (cytosol)
   Genes: cgd:CR3_2289 or fpla:A4U99_07255

18. 1-pyrroline-5-carboxylate reductase, EC 1.5.1.2
   NAD + L-Proline <-> NADH + 2 H+ + 1-Pyrroline-5-carboxylate  (cytosol)
   Genes: cgd:CR3_2289 or fpla:A4U99_07255

19. L-proline:NAD+ 2-oxidoreductase, EC 1.5.1.1
   NAD + L-Proline <-> 1-Pyrroline-2-carboxylate + NADH + H+  (cytosol)
   Genes: cgd:CR3_2832

20. L-proline:NADP+ 2-oxidoreductase, EC 1.5.1.1, 1.5.1.21
   NADP + L-Proline <-> NADPH + H+ + 1-Pyrroline-2-carboxylate  (cytosol)
   Genes: cgd:CR3_2832

21. L-Ornithine:2-oxo-acid aminotransferase, EC 2.6.1.13
   2-Oxoglutarate + Ornithine <-> L-Glutamate + L-Glutamate5-semialdehyde  (cytosol)
   Genes: gma:AciX8_1967

22. Amino-Acid N-Acetyltransferase, EC 2.3.1.1
   Acetyl-CoA + L-Glutamate -> CoA + H+ + N-Acetyl-L-glutamate  (cytosol)
   Genes: cgd:CR3_2398 or cet:B8281_18390 or cgd:CR3_1679 or nth:Nther_2394

23. ACETYLGLUTKIN-RXN, EC 2.7.2.8
   ATP + N-Acetyl-L-glutamate <-> ADP + n-acetylglutamyl-phosphate  (cytosol)
   Genes: cgd:CR3_0120

24. N-Acetyl-G-Glutamyl-Phosphate Reductase, Irreversible, Mitochondrial, EC 1.2.1.38
   n-acetylglutamyl-phosphate + NADPH + H+ <-> 2-Acetamido-5-oxopentanoate + NADP + Phosphate  (cytosol)
   Genes: cgd:CR3_0127 or cgd:CR3_3177

25. 2-N-acetyl-L-ornithine:2-oxoglutarate 5-aminotransferase, EC 2.6.1.11
   2-Oxoglutarate + N-Acetylornithine <-> L-Glutamate + 2-Acetamido-5-oxopentanoate  (cytosol)
   Genes: cgd:CR3_2216

26. L-Glutamate 5-semialdehyde:NAD+ oxidoreductase, EC 1.2.1.88, 1.5.1.12
   H2O + NAD + L-Glutamate5-semialdehyde <-> NADH + L-Glutamate + 2 H+  (cytosol)
   Genes: cgd:CR3_2795

27. N-Succinyl-L-Glutamate Amidohydrolase, EC 3.5.1.96
   N-Succinyl-L-glutamate + H2O <-> L-Glutamate + Succinate  (cytosol)
   Genes: bam:Bamb_6046

28. ATP-L-glutamate 5-phosphotransferase, EC 2.7.2.11
   ATP + L-Glutamate <-> ADP + L-Glutamyl 5-phosphate  (cytosol)
   Genes: cgd:CR3_2383

29. Glutamate-5-Semialdehyde Dehydrogenase, Glyoxysome, EC 1.2.1.41
   L-Glutamyl 5-phosphate + NADPH + H+ -> L-Glutamate5-semialdehyde + NADP + Phosphate  (cytosol)
   Genes: cgd:CR3_2322

30. L-erythro-4-Hydroxyglutamate:2-oxoglutarate aminotransferase, EC 2.6.1.1, 2.6.1.23
   (2S,4R)-2-amino-4-hydroxypentanedioate + 2-Oxoglutarate <-> (2R)-2-hydroxy-4-oxopentanedioate + L-Glutamate  (cytosol)
   Genes: mhi:Mhar_0696

31. ARGINASE-RXN, EC 3.5.3.1
   H2O + L-Arginine <-> Ornithine + Urea  (cytosol)
   Genes: cgd:CR3_0418

32. Ornithine Decarboxylase, EC 4.1.1.17
   Ornithine + H+ -> CO2 + Putrescine  (cytosol)
   Genes: nsh:GXM_10276

33. Urea-1-carboxylate amidohydrolase, EC 3.5.1.54
   Allophanate + H2O + 3 H+ -> 2 CO2 + 2 NH3  (cytosol)
   Genes: rle:pRL100433 or ndp:E2C04_14660 or cgd:CR3_3919 or acb:A1S_1269

34. Creatinine amidohydrolase, EC 3.5.2.10
   Creatinine + H2O <-> Creatine  (cytosol)
   Genes: simp:C6571_05115

35. ARGDC, EC 4.1.1.19
   L-Arginine + H+ <-> Agmatine + CO2  (cytosol)
   Genes: cgd:CR3_0471

36. Creatinine iminohydrolase, EC 3.5.4.1, 3.5.4.21
   H2O + H+ + Creatinine <-> N-Methylhydantoin + NH3  (cytosol)
   Genes: cgd:CR3_4081

37. N-Methylimidazolidine-2,4-dione amidohydrolase (ATP-hydrolysing), EC 3.5.2.14
   N-Methylhydantoin + 2 H2O + ATP -> N-Carbamoylsarcosine + ADP + Phosphate + 2 H+  (cytosol)
   Genes: dai:Desaci_2910

Genes: cgd:CR3_2398, cet:B8281_18390, cgd:CR3_1679, nth:Nther_2394, cgd:CR3_4372, cgd:CR3_2196, cgd:CR3_3400, cgd:CR3_3852, cgd:CR3_1812, cgd:CR3_3707, vei:Veis_0353, cgd:CR3_1277, lagg:B0E33_10030, cgd:CR3_0007, rbm:TEF_13760, hbe:BEI_2585, bac:BamMC406_5161, aqs:DKK66_14475, dai:Desaci_2910, cgd:CR3_2485, sld:T261_0279, cgd:CR3_1990, cgd:CR3_4330, cgd:CR3_1231, ctt:CtCNB1_3907, cgd:CR3_2289, fpla:A4U99_07255, cgd:CR3_2322, noo:FE634_19635, cgd:CR3_1553, cgd:CR3_3224, cgd:CR3_2795, rle:pRL100433, ndp:E2C04_14660, cgd:CR3_3919, acb:A1S_1269, simp:C6571_05115, bam:Bamb_6046, cgd:CR3_0471, cgd:CR3_2254, rgn:RGna_12855, car:cauri_1343, cgd:CR3_2039, reu:Reut_B3761, cgd:CR3_0127, cgd:CR3_3177, gma:AciX8_1967, cgd:CR3_0418, nsh:GXM_10276, cgd:CR3_2832, cgd:CR3_2216, cgd:CR3_2383, cgd:CR3_4081, cgd:CR3_0120, mhi:Mhar_0696, cgd:CR3_3236